Fructose and mannose metabolism in Arenibacter algicola
Subsystem of KBase model GCF_002234495.1, a genome-scale metabolic model of Arenibacter algicola. It holds 10 reactions and 14 genes.
The model file names no subsystems; reactions are grouped by the subsystem or pathway that their identifiers have in BiGG, VMH, KEGG or MetaCyc, so a group may be only a fragment of its pathway.

1. ATP:D-fructose-1-phosphate 6-phosphotransferase (rxn01492_c0), EC 2.7.1.56
   ATP + D-fructose-1-phosphate <=> ADP + H+ + D-fructose-1,6-bisphosphate  (cytosol)
   Genes: AREALGSMS7_RS17450

2. D-Fructose 1-phosphate D-glyceraldehyde-3-phosphate-lyase (rxn01870_c0), EC 4.1.2.13
   D-fructose-1-phosphate <=> Glycerone-phosphate + D-Glyceraldehyde  (cytosol)
   Genes: AREALGSMS7_RS10020 and AREALGSMS7_RS12370

3. L-Rhamnulose-1-phosphate lactaldehyde-lyase (rxn01621_c0), EC 4.1.2.19
   L-Rhamnulose 1-phosphate <=> Glycerone-phosphate + L-Lactaldehyde  (cytosol)
   Genes: AREALGSMS7_RS15355

4. GDP-L-fucose:NADP+ 4-oxidoreductase (3,5-epimerizing) (rxn03962_c0), EC 1.1.1.271
   NADP + GDP-L-fucose <=> NADPH + H+ + GDP-4-dehydro-D-rhamnose  (cytosol)
   Genes: AREALGSMS7_RS15930 and AREALGSMS7_RS22360

5. D-Glucitol:NAD+ 2-oxidoreductase (rxn00634_c0), EC 1.1.1.124, 1.1.1.138, 1.1.1.14
   NAD + Sorbitol <=> NADH + H+ + D-Fructose  (cytosol)
   Genes: AREALGSMS7_RS22325 and AREALGSMS7_RS15590

6. L-fucose aldose-ketose-isomerase (rxn02263_c0), EC 5.3.1.25, 5.3.1.3
   L-Fucose <=> L-Fuculose  (cytosol)
   Genes: AREALGSMS7_RS08445

7. L-Rhamnose ketol-isomerase (rxn01761_c0), EC 5.3.1.14
   L-Rhamnose <=> L-Rhamnulose  (cytosol)
   Genes: AREALGSMS7_RS15360

8. D-Mannose 6-phosphate 1,6-phosphomutase (rxn01329_c0), EC 5.4.2.8
   D-mannose-6-phosphate <=> D-Mannose1-phosphate  (cytosol)
   Genes: AREALGSMS7_RS22255

9. GDP:D-mannose-1-phosphate guanylyltransferase (rxn00640_c0), EC 2.7.7.22
   GDP + D-Mannose1-phosphate <=> Phosphate + GDP-mannose  (cytosol)
   Genes: AREALGSMS7_RS02020

10. GDP-mannose 4,6-hydro-lyase (GDP-4-dehydro-6-deoxy-D-mannose-forming) (rxn00642_c0), EC 4.2.1.47
   GDP-mannose => H2O + GDP-4-dehydro-D-rhamnose  (cytosol)
   Genes: AREALGSMS7_RS15925 and AREALGSMS7_RS22355

Genes: AREALGSMS7_RS15925, AREALGSMS7_RS22355, AREALGSMS7_RS17450, AREALGSMS7_RS10020, AREALGSMS7_RS12370, AREALGSMS7_RS02020, AREALGSMS7_RS15930, AREALGSMS7_RS22360, AREALGSMS7_RS22325, AREALGSMS7_RS15590, AREALGSMS7_RS08445, AREALGSMS7_RS15360, AREALGSMS7_RS15355, AREALGSMS7_RS22255